One subsystem of AGORA2 Helicobacter pylori GAM250T, a genome-scale metabolic model of Helicobacter pylori GAM250T, version 2.01: 36 reactions and 26 genes.
Reactions are grouped by the subsystem they have in other AGORA2 strains.

1. R07384
   CMP + 2 H+ + Plasmenylethanolamine <-> 1-Alkenyl-2-acylglycerol + CDP-ethanolamine(1-)  (cytoplasm)
   Genes: WP_001948562.1 or HMPREF1412_RS03015

2. Ethanolamine ammonia-lyase, EC 4.3.1.7
   Ethanolamine -> Acetaldehyde + Ammonium  (cytoplasm)
   Genes: HMPREF1412_RS04900 or WP_000893845.1

3. glucosamine-1-phosphate N-acetyltransferase, EC 2.3.1.157
   Acetyl-CoA + D-Glucosamine 1-phosphate -> N-Acetyl-D-glucosamine 1-phosphate + CoA + H+  (cytoplasm)
   Genes: 1159040.3.1561_5_4.peg

4. glutamine synthetase (uaaAgld), EC 6.3.1.2
   ATP + Ammonium + Undecaprenyl-diphospho-N-acetylmuramoyl-(N-acetylglucosamine)-L-alanyl-D-glutamyl-L-lysyl-D-alanyl-D-alanine -> ADP + H+ + phosphate + Undecaprenyl-diphospho-N-acetylmuramoyl-(N-acetylglucosamine)-L-alanyl-D-glutaminyl-L-lysyl-D-alanyl-D-alanine  (cytoplasm)
   Genes: HMPREF1412_RS03095

5. Hexadecanoyl(palmitoyl)-glycerol-3-phosphate O-acyltransferase
   Glycerol 3-phosphate + fa6coa,Iso-C16:0 CoA Isohexadecanoyl-CoA <-> 1-hexadecanoyl-sn-glycerol 3-phosphate + CoA  (cytoplasm)
   Genes: WP_001877123.1 or (HMPREF1412_RS06705 and HMPREF1412_RS02725)

6. phosphoglucosamine mutase, EC 5.4.2.10
   D-Glucosamine 1-phosphate <-> D-Glucosamine 6-phosphate  (cytoplasm)
   Genes: 1159040.3.129_3.peg or 1159040.3.1305_3.peg

7. Stearoyl-glycerol-3-phosphate O-acyltransferase
   Glycerol 3-phosphate + Stearoyl-CoA (n-C18:0CoA) -> 1-octadecanoyl-sn-glycerol 3-phosphate + CoA  (cytoplasm)
   Genes: WP_001877123.1 or (HMPREF1412_RS02725 and HMPREF1412_RS06705)

8. Tetradecanoyl-CoA(myristoyl)-glycerol-3-phosphate O-acyltransferase
   Glycerol 3-phosphate + Tetradecanoyl-CoA (n-C14:0CoA) <-> 1-tetradecanoyl-sn-glycerol 3-phosphate + CoA  (cytoplasm)
   Genes: WP_001877123.1 or (HMPREF1412_RS06705 and HMPREF1412_RS02725)

9. DTDP-4-Dehydrorhamnose 3, 5-Epimerase, EC 5.1.3.13
   dTDP-4-dehydro-6-deoxy-alpha-D-glucose(2-) -> dTDP-4-dehydro-6-deoxy-L-mannose(2-)  (cytoplasm)

10. myristoyl-lipoteichoic acid synthesis (n=24), linked, N-acetylglucosamine substituted, EC 2.7.8.-
   Myristoyllipoteichoic acid (n=24), linked, unsubstituted + 24 UDP-N-acetyl-alpha-D-glucosamine(2-) <-> 24 H+ + Myristoyllipoteichoic acid (n=24), linked, N-acetyl-D-glucosamine + 24 UDP  (cytoplasm)
   Genes: HMPREF1412_RS06220

11. palmitoyl-lipoteichoic acid synthesis (n=24), linked, N-acetylglucosamine substituted, EC 2.7.8.-
   Palmitoyllipoteichoic acid (n=24), linked, unsubstituted + 24 UDP-N-acetyl-alpha-D-glucosamine(2-) <-> 24 H+ + Palmitoyllipoteichoic acid (n=24), linked, N-acetyl-D-glucosamine + 24 UDP  (cytoplasm)
   Genes: HMPREF1412_RS06220

12. stearoyl-lipoteichoic acid synthesis (n=24), linked, N-acetylglucosamine substituted, EC 2.7.8.-
   Stearoyllipoteichoic acid (n=24), linked, unsubstituted + 24 UDP-N-acetyl-alpha-D-glucosamine(2-) <-> 24 H+ + Stearoyllipoteichoic acid (n=24), linked, N-acetyl-D-glucosamine + 24 UDP  (cytoplasm)
   Genes: HMPREF1412_RS06220

13. anteisopentadecanoyl-lipoteichoic acid synthesis (n=24), linked, N-acetylglucosamine substituted, EC 2.7.8.-
   Anteisopentadecanoyllipoteichoic acid (n=24), linked, unsubstituted + 24 UDP-N-acetyl-alpha-D-glucosamine(2-) <-> Anteisopentadecanoyllipoteichoic acid (n=24), linked, N-acetyl-D-glucosamine + 24 H+ + 24 UDP  (cytoplasm)
   Genes: HMPREF1412_RS06220

14. anteisoheptadecanoyl-lipoteichoic acid synthesis (n=24), linked, N-acetylglucosamine substituted, EC 2.7.8.-
   Anteisoheptadecanoyllipoteichoic acid (n=24), linked, unsubstituted + 24 UDP-N-acetyl-alpha-D-glucosamine(2-) <-> Anteisoheptadecanoyllipoteichoic acid (n=24), linked, N-acetyl-D-glucosamine + 24 H+ + 24 UDP  (cytoplasm)
   Genes: HMPREF1412_RS06220

15. isotetradecanoyl-lipoteichoic acid synthesis (n=24), linked, N-acetylglucosamine substituted, EC 2.7.8.-
   Isotetradecanoyllipoteichoic acid (n=24), linked, unsubstituted + 24 UDP-N-acetyl-alpha-D-glucosamine(2-) <-> 24 H+ + Isotetradecanoyllipoteichoic acid (n=24), linked, N-acetyl-D-glucosamine + 24 UDP  (cytoplasm)
   Genes: HMPREF1412_RS06220

16. isopentadecanoyl-lipoteichoic acid synthesis (n=24), linked, N-acetylglucosamine substituted, EC 2.7.8.-
   Isopentadecanoyllipoteichoic acid (n=24), linked, unsubstituted + 24 UDP-N-acetyl-alpha-D-glucosamine(2-) <-> 24 H+ + Isopentadecanoyllipoteichoic acid (n=24), linked, N-acetyl-D-glucosamine + 24 UDP  (cytoplasm)
   Genes: HMPREF1412_RS06220

17. isohexadecanoyl-lipoteichoic acid synthesis (n=24), linked, N-acetylglucosamine substituted, EC 2.7.8.-
   Isohexadecanoyllipoteichoic acid (n=24), linked, unsubstituted + 24 UDP-N-acetyl-alpha-D-glucosamine(2-) <-> 24 H+ + Isohexadecanoyllipoteichoic acid (n=24), linked, N-acetyl-D-glucosamine + 24 UDP  (cytoplasm)
   Genes: HMPREF1412_RS06220

18. isoheptadecanoyl-lipoteichoic acid synthesis (n=24), linked, N-acetylglucosamine substituted, EC 2.7.8.-
   Isoheptadecanoyllipoteichoic acid (n=24), linked, unsubstituted + 24 UDP-N-acetyl-alpha-D-glucosamine(2-) <-> 24 H+ + Isoheptadecanoyllipoteichoic acid (n=24), linked, N-acetyl-D-glucosamine + 24 UDP  (cytoplasm)
   Genes: HMPREF1412_RS06220

19. UDP-N-acetylenolpyruvoylglucosamine reductase, EC 1.1.1.158
   H+ + NADPH + UDP-N-acetyl-3-O-(1-carboxyvinyl)-D-glucosamine -> NADP+ + UDP-N-acetylmuramate  (cytoplasm)
   Genes: HMPREF1412_RS04150 or WP_001949504.1

20. UDP-N-acetylmuramoyl-L-alanine synthetase, EC 6.3.2.8
   L-alanine + ATP + UDP-N-acetylmuramate -> ADP + H+ + phosphate + UDP-N-acetylmuramoyl-L-alanine  (cytoplasm)
   Genes: HMPREF1412_RS03975 or WP_001950259.1

21. UDP-N-acetylmuramoyl-L-alanyl-D-glutamate synthetase, EC 6.3.2.9
   ATP + D-Glutamate + UDP-N-acetylmuramoyl-L-alanine -> ADP + H+ + phosphate + UDP-N-acetylmuramoyl-L-alanyl-D-glutamate  (cytoplasm)
   Genes: HMPREF1412_RS03020 or WP_001949639.1

22. UDP-N-acetylmuramoyl-L-alanyl-D-glutamate:L-lysine ligase
   ATP + L-lysine + UDP-N-acetylmuramoyl-L-alanyl-D-glutamate <-> ADP + H+ + phosphate + UDP-N-acetylmuramoyl-L-alanyl-alpha-D-glutamyl-L-lysine  (cytoplasm)
   Genes: HMPREF1412_RS09545 or WP_001949281.1

23. UDP-N-acetylmuramoyl-L-alanyl-D-glutamyl-meso-2,6-diaminopimelate synthetase, EC 6.3.2.13
   meso-2,6-Diaminoheptanedioate + ATP + UDP-N-acetylmuramoyl-L-alanyl-D-glutamate -> ADP + H+ + phosphate + UDP-N-acetylmuramoyl-L-alanyl-D-gamma-glutamyl-meso-2,6-diaminopimelate  (cytoplasm)
   Genes: HMPREF1412_RS02650

24. UDP-N-acetylmuramoyl-L-alanyl-D-glutamyl-meso-2,6-diaminopimeloyl-D-alanyl-D-alanine synthetase, EC 6.3.2.15
   D-Alanyl-D-alanine + ATP + UDP-N-acetylmuramoyl-L-alanyl-D-gamma-glutamyl-meso-2,6-diaminopimelate -> ADP + H+ + phosphate + UDP-N-acetylmuramoyl-L-alanyl-D-glutamyl-meso-2,6-diaminopimeloyl-D-alanyl-D-alanine  (cytoplasm)

25. phospho-N-acetylmuramoyl-pentapeptide-transferase (meso-2,6-diaminopimelate), EC 2.7.8.13
   Undecaprenyl phosphate + UDP-N-acetylmuramoyl-L-alanyl-D-glutamyl-meso-2,6-diaminopimeloyl-D-alanyl-D-alanine -> Undecaprenyl-diphospho-N-acetylmuramoyl-L-alanyl-D-glutamyl-meso-2,6-diaminopimeloyl-D-alanyl-D-alanine + UMP  (cytoplasm)
   Genes: WP_001948562.1 or HMPREF1412_RS03015

26. UDP-N-acetylglucosamine-N-acetylmuramyl-(pentapeptide)pyrophosphoryl-undecaprenol N-acetylglucosamine transferase, EC 2.4.1.227
   UDP-N-acetyl-alpha-D-glucosamine(2-) + Undecaprenyl-diphospho-N-acetylmuramoyl-L-alanyl-D-glutamyl-meso-2,6-diaminopimeloyl-D-alanyl-D-alanine -> H+ + Undecaprenyl-diphospho-N-acetylmuramoyl-(N-acetylglucosamine)-L-ala-D-glu-meso-2,6-diaminopimeloyl-D-ala-D-ala + UDP  (cytoplasm)
   Genes: WP_001949674.1 or HMPREF1412_RS07415

27. glutamine synthetase (uaagmda), EC 6.3.1.2
   ATP + Ammonium + Undecaprenyl-diphospho-N-acetylmuramoyl-(N-acetylglucosamine)-L-ala-D-glu-meso-2,6-diaminopimeloyl-D-ala-D-ala -> ADP + H+ + phosphate + Undecaprenyl-diphospho-N-acetylmuramoyl-(N-acetylglucosamine)-L-alanyl-D-glutaminyl-meso-2,6-diaminopimeloyl-D-alanyl-D-alanine  (cytoplasm)
   Genes: HMPREF1412_RS03095

28. Peptidoglycan subunit synthesis
   Peptidoglycan polymer (n-1 subunits) + H+ + Undecaprenyl-diphospho-N-acetylmuramoyl-(N-acetylglucosamine)-L-ala-D-glu-meso-2,6-diaminopimeloyl-D-ala-D-ala -> Peptidoglycan polymer (n subunits) + CO2 + Undecaprenyl diphosphate  (cytoplasm)
   Genes: HMPREF1412_RS03845

29. undecaprenyl-diphosphatase, EC 3.6.1.27
   H2O + Undecaprenyl diphosphate -> H+ + phosphate + Undecaprenyl phosphate  (cytoplasm)

30. UDP-N-acetylglucosamine:undecaprenylphosphate N-acetylglucosamine -1-phosphate transferase, EC 2.7.8.33
   UDP-N-acetyl-alpha-D-glucosamine(2-) + Undecaprenyl phosphate -> UMP + Undecaprenyl diphospho N-acetyl-glucosamine  (cytoplasm)
   Genes: HMPREF1412_RS06220

31. phospho-N-acetylmuramoyl-pentapeptide-transferase (gamma-glutamate), EC 2.7.8.13
   UDP-N-acetylmuramoyl-L-alanyl-gamma-D-glutamyl-L-lysyl-D-alanyl-D-alanine + Undecaprenyl phosphate -> Undecaprenyl-diphospho-N-acetylmuramoyl-L-alanyl-gamma-D-glutamyl-L-lysyl-D-alanyl-D-alanine + UMP  (cytoplasm)
   Genes: WP_001948562.1 or HMPREF1412_RS03015

32. UDP-N-acetylglucosamine-N-acetylmuramyl-(pentapeptide)pyrophosphoryl-undecaprenol N-acetylglucosamine transferase, EC 2.4.1.227
   Undecaprenyl-diphospho-N-acetylmuramoyl-L-alanyl-gamma-D-glutamyl-L-lysyl-D-alanyl-D-alanine + UDP-N-acetyl-alpha-D-glucosamine(2-) -> H+ + Undecaprenyl-diphospho-N-acetylmuramoyl-(N-acetylglucosamine)-L-alanyl-gamma-D-glutamyl-L-lysyl-D-alanyl-D-alanine + UDP  (cytoplasm)
   Genes: WP_001949674.1 or HMPREF1412_RS07415

33. glutamine synthetase (uaaGgla), EC 6.3.1.2
   ATP + Ammonium + Undecaprenyl-diphospho-N-acetylmuramoyl-(N-acetylglucosamine)-L-alanyl-gamma-D-glutamyl-L-lysyl-D-alanyl-D-alanine -> ADP + H+ + phosphate + Undecaprenyl-diphospho-N-acetylmuramoyl-(N-acetylglucosamine)-L-alanyl-D-isoglutaminyl-L-lysyl-D-alanyl-D-alanine  (cytoplasm)
   Genes: HMPREF1412_RS03095

34. UDP-N-acetylmuramate:NADP+ oxidoreductase
   H+ + NADH + UDP-N-acetyl-3-O-(1-carboxyvinyl)-D-glucosamine -> NAD+ + UDP-N-acetylmuramate  (cytoplasm)
   Genes: WP_001949504.1

35. Undecaprenyl diphosphate synthase, EC 2.5.1.31
   Farnesyl diphosphate + 8 Isopentenyl diphosphate -> 8 Diphosphate + Undecaprenyl diphosphate  (cytoplasm)
   Genes: HMPREF1412_RS08050

36. URFGTT, EC 2.1.1.-
   2-Octaprenyl-6-methoxy-1,4-benzoquinone + S-Adenosyl-L-methionine -> 2-Octaprenyl-3-methyl-6-methoxy-1,4-benzoquinone + S-Adenosyl-L-homocysteine + H+  (cytoplasm)
   Genes: 1159040.3.960_13.peg

Genes: HMPREF1412_RS06220, HMPREF1412_RS09545, WP_001949281.1, WP_001948562.1, HMPREF1412_RS03015, HMPREF1412_RS04900, WP_000893845.1, 1159040.3.1561_5_4.peg, HMPREF1412_RS03095, WP_001877123.1, HMPREF1412_RS06705, HMPREF1412_RS02725, HMPREF1412_RS03845, 1159040.3.129_3.peg, 1159040.3.1305_3.peg, HMPREF1412_RS02650, WP_001949674.1, HMPREF1412_RS07415, HMPREF1412_RS03020, WP_001949639.1, HMPREF1412_RS03975, WP_001950259.1, HMPREF1412_RS04150, WP_001949504.1, HMPREF1412_RS08050, 1159040.3.960_13.peg

Subsystem: Cell wall biosynthesis